Fatty acid biosynthesis in Campylobacter coli 111 3
Subsystem of AGORA2 Campylobacter coli 111 3, a genome-scale metabolic model of Campylobacter coli 111 3, version 2.01. It holds 3 reactions and 1 gene.

reaction | equation | compartment | EC | gene rule | PMID
3-Hydroxy-OPC4-CoA :NAD+ Oxidoreductase | 3-Hydroxy-OPC4-CoA + NAD+ ⇌ 3-Oxo-OPC4-CoA + H+ + NADH | cytosol | - | WP_002782231.1 | -
3-Hydroxy-OPC6-CoA:NAD+ Oxidoreductase | 3-Hydroxy-OPC6-CoA + NAD+ ⇌ 3-Oxo-OPC6-CoA + H+ + NADH | cytosol | - | WP_002782231.1 | -
3-Hydroxy-OPC8-CoA:NAD+ Oxidoreductase | 3-Hydroxy-OPC8-CoA + NAD+ ⇌ 3-Oxo-OPC8-CoA + H+ + NADH | cytosol | - | WP_002782231.1 | -